A KEGG organism pathway
Organism: Yersinia pseudotuberculosis ATCC 6904 (Prokaryotes > Bacteria > Enterobacteria > Yersinia) (part 2 of 3)
Projected from a reference pathway through KEGG orthologs, so not all of it need apply to this organism.

Reaction sequence 15:
3. N6-Acetyl-N6-hydroxy-L-lysine + Citrate <=> N2-Citryl-N6-acetyl-N6-hydroxy-L-lysine. Citrate + N6-Acetyl-N6-hydroxy-L-lysine + ATP <=> N2-Citryl-N6-acetyl-N6-hydroxy-L-lysine + AMP + Diphosphate (R10090, EC 6.3.2.38). Catalysed by N2-citryl-N6-acetyl-N6-hydroxylysine synthase: DJ40_3174.
4. N2-Citryl-N6-acetyl-N6-hydroxy-L-lysine <=> Aerobactin. N2-Citryl-N6-acetyl-N6-hydroxy-L-lysine + N6-Acetyl-N6-hydroxy-L-lysine + ATP <=> Aerobactin + AMP + Diphosphate (R10091, EC 6.3.2.39). Catalysed by aerobactin synthase: DJ40_3172.

Reaction sequence 16:
1. Chorismate <=> Prephenate (R01715, EC 5.4.99.5). Catalysed by chorismate mutase: DJ40_849; chorismate mutase / prephenate dehydratase: pheA (DJ40_1525); chorismate mutase / prephenate dehydrogenase: tyrA (DJ40_1526).
2. Prephenate <=> Phenylpyruvate. Prephenate <=> Phenylpyruvate + H2O + CO2 (R01373, EC 4.2.1.51, 4.2.1.91). Catalysed by cyclohexadienyl dehydratase: DJ40_1584; chorismate mutase / prephenate dehydratase: pheA.
3. Phenylpyruvate <=> L-Phenylalanine. L-Phenylalanine + 2-Oxoglutarate <=> Phenylpyruvate + L-Glutamate (R00694, EC 2.6.1.1, 2.6.1.57, 2.6.1.9). Catalysed by aspartate aminotransferase: aspC (DJ40_791); histidinol-phosphate aminotransferase: hisC; aromatic-amino-acid transaminase: tyrB (DJ40_2032).

Reaction sequence 17:
1. L-Serine <=> O-Acetyl-L-serine. L-Serine + Acetyl-CoA <=> O-Acetyl-L-serine + CoA (R00586, EC 2.3.1.30). Catalysed by serine O-acetyltransferase: cysE (DJ40_2357).
2. O-Acetyl-L-serine + Hydrogen sulfide <=> L-Cysteine. O-Acetyl-L-serine + Hydrogen sulfide <=> L-Cysteine + Acetate (R00897, EC 2.5.1.47). Catalysed by cysteine synthase: DJ40_1389, DJ40_2538, cysK (DJ40_3821).

Reaction sequence 18 (genes listed for only part of it):
1. D-Glyceraldehyde 3-phosphate + Pyruvate <=> 1-Deoxy-D-xylulose 5-phosphate. Pyruvate + D-Glyceraldehyde 3-phosphate <=> 1-Deoxy-D-xylulose 5-phosphate + CO2 (R05636, EC 2.2.1.7). Catalysed by 1-deoxy-D-xylulose-5-phosphate synthase: dxs (DJ40_1418).
2. 1-Deoxy-D-xylulose 5-phosphate <=> 2-C-Methyl-D-erythritol 4-phosphate. 2-C-Methyl-D-erythritol 4-phosphate + NADP+ <=> 1-Deoxy-D-xylulose 5-phosphate + NADPH + H+ (R05688, EC 1.1.1.267). Catalysed by 1-deoxy-D-xylulose-5-phosphate reductoisomerase: dxr (DJ40_3482).
3. 2-C-Methyl-D-erythritol 4-phosphate <=> 4-(Cytidine 5'-diphospho)-2-C-methyl-D-erythritol. 2-C-Methyl-D-erythritol 4-phosphate + CTP <=> 4-(Cytidine 5'-diphospho)-2-C-methyl-D-erythritol + Diphosphate (R05633, EC 2.7.7.60). Catalysed by 2-C-methyl-D-erythritol 4-phosphate cytidylyltransferase: ispD (DJ40_1602).
4. 4-(Cytidine 5'-diphospho)-2-C-methyl-D-erythritol <=> 2-Phospho-4-(cytidine 5'-diphospho)-2-C-methyl-D-erythritol. 4-(Cytidine 5'-diphospho)-2-C-methyl-D-erythritol + ATP <=> 2-Phospho-4-(cytidine 5'-diphospho)-2-C-methyl-D-erythritol + ADP (R05634, EC 2.7.1.148). Catalysed by 4-diphosphocytidyl-2-C-methyl-D-erythritol kinase: ispE (DJ40_309).
5. 2-Phospho-4-(cytidine 5'-diphospho)-2-C-methyl-D-erythritol <=> 2-C-Methyl-D-erythritol 2,4-cyclodiphosphate. 2-Phospho-4-(cytidine 5'-diphospho)-2-C-methyl-D-erythritol <=> 2-C-Methyl-D-erythritol 2,4-cyclodiphosphate + CMP (R05637, EC 4.6.1.12). Catalysed by 2-C-methyl-D-erythritol 2,4-cyclodiphosphate synthase: ispF (DJ40_1601).
6. 2-C-Methyl-D-erythritol 2,4-cyclodiphosphate <=> 1-Hydroxy-2-methyl-2-butenyl 4-diphosphate. 2-C-Methyl-D-erythritol 2,4-cyclodiphosphate + 2 Reduced ferredoxin <=> 1-Hydroxy-2-methyl-2-butenyl 4-diphosphate + H2O + 2 Oxidized ferredoxin (R08689, EC 1.17.7.1). Catalysed by (E)-4-hydroxy-3-methylbut-2-enyl-diphosphate synthase: ispG (DJ40_3701). Alternatively: 1-Hydroxy-2-methyl-2-butenyl 4-diphosphate + H2O + Oxidized flavodoxin <=> 2-C-Methyl-D-erythritol 2,4-cyclodiphosphate + Reduced flavodoxin (R10859, EC 1.17.7.3). Catalysed by (E)-4-hydroxy-3-methylbut-2-enyl-diphosphate synthase: ispG.
7. 1-Hydroxy-2-methyl-2-butenyl 4-diphosphate <=> Isopentenyl diphosphate. 1-Hydroxy-2-methyl-2-butenyl 4-diphosphate + 2 Reduced ferredoxin + 2 H+ <=> Isopentenyl diphosphate + 2 Oxidized ferredoxin + H2O (R05884, EC 1.17.7.4). Catalysed by 4-hydroxy-3-methylbut-2-en-1-yl diphosphate reductase: ispH (DJ40_1747).
8. Isopentenyl diphosphate <=> Dimethylallyl diphosphate. Reaction R01123. No gene is listed for this step.

Reaction sequence 19 (genes listed for only part of it):
1. L-Aspartate <=> 4-Phospho-L-aspartate. Reaction R00480 (DJ40_2756, thrA, metL), as in step 1 of reaction sequence 12.
2. 4-Phospho-L-aspartate <=> L-Aspartate 4-semialdehyde. Reaction R02291 (asd), as in step 2 of reaction sequence 12.
3. L-Aspartate 4-semialdehyde <=> (2S,4S)-4-Hydroxy-2,3,4,5-tetrahydrodipicolinate. L-Aspartate 4-semialdehyde + Pyruvate <=> (2S,4S)-4-Hydroxy-2,3,4,5-tetrahydrodipicolinate + H2O (R10147, EC 4.3.3.7). Catalysed by 4-hydroxy-tetrahydrodipicolinate synthase: dapA (DJ40_3757).
4. (2S,4S)-4-Hydroxy-2,3,4,5-tetrahydrodipicolinate <=> 2,3,4,5-Tetrahydrodipicolinate. 2,3,4,5-Tetrahydrodipicolinate + NAD+ + H2O <=> (2S,4S)-4-Hydroxy-2,3,4,5-tetrahydrodipicolinate + NADH + H+ (R04198, EC 1.17.1.8). Catalysed by 4-hydroxy-tetrahydrodipicolinate reductase: dapB (DJ40_1746). Alternatively: 2,3,4,5-Tetrahydrodipicolinate + NADP+ + H2O <=> (2S,4S)-4-Hydroxy-2,3,4,5-tetrahydrodipicolinate + NADPH + H+ (R04199, EC 1.17.1.8). Catalysed by 4-hydroxy-tetrahydrodipicolinate reductase: dapB.
5. 2,3,4,5-Tetrahydrodipicolinate <=> LL-2,6-Diaminoheptanedioate. Reaction R07613. No gene is listed for this step.
6. LL-2,6-Diaminoheptanedioate <=> meso-2,6-Diaminoheptanedioate (R02735, EC 5.1.1.7). Catalysed by diaminopimelate epimerase: dapF (DJ40_2230).
7. meso-2,6-Diaminoheptanedioate <=> L-Lysine. meso-2,6-Diaminoheptanedioate <=> L-Lysine + CO2 (R00451, EC 4.1.1.20). Catalysed by diaminopimelate decarboxylase: lysA (DJ40_3434).

Reaction sequence 20 (genes listed for only part of it):
1. Ammonia <=> L-Glutamine. ATP + L-Glutamate + Ammonia <=> ADP + Orthophosphate + L-Glutamine (R00253, EC 6.3.1.2). Catalysed by glutamine synthetase: glnA (DJ40_2398).
2. L-Glutamine <=> Carbamoyl phosphate. 2 ATP + L-Glutamine + HCO3- + H2O <=> 2 ADP + Orthophosphate + L-Glutamate + Carbamoyl phosphate (R00575, EC 6.3.5.5). Catalysed by carbamoyl-phosphate synthase large subunit: carB (DJ40_1744); carbamoyl-phosphate synthase small subunit: carA (DJ40_1745).
3. Carbamoyl phosphate <=> L-Citrulline. Carbamoyl phosphate + L-Ornithine <=> Orthophosphate + L-Citrulline (R01398, EC 2.1.3.3). Catalysed by ornithine carbamoyltransferase: argF (DJ40_1861).
4. L-Citrulline <=> N-(L-Arginino)succinate. ATP + L-Citrulline + L-Aspartate <=> AMP + Diphosphate + N-(L-Arginino)succinate (R01954, EC 6.3.4.5). Catalysed by argininosuccinate synthase: argG (DJ40_632).
5. N-(L-Arginino)succinate <=> L-Arginine. N-(L-Arginino)succinate <=> Fumarate + L-Arginine (R01086, EC 4.3.2.1). Catalysed by argininosuccinate lyase: argH (DJ40_2312).
6. L-Arginine <=> CO2 + Ammonia. Reaction R13308. No gene is listed for this step.

Reaction sequence 21 (genes listed for only part of it):
1. D-Glucose 1-phosphate <=> ADP-glucose. ATP + D-Glucose 1-phosphate <=> Diphosphate + ADP-glucose (R00948, EC 2.7.7.27). Catalysed by glucose-1-phosphate adenylyltransferase: glgC (DJ40_2610).
2. ADP-glucose <=> Amylose. ADP-glucose + Amylose <=> ADP + Amylose (R02421, EC 2.4.1.21). Catalysed by starch synthase: glgA (DJ40_2611).
3. Amylose <=> Starch (R02110, EC 2.4.1.18). Catalysed by 1,4-alpha-glucan branching enzyme: glgB (DJ40_2608).
4. Starch <=> Maltodextrin. Reaction R11261. No gene is listed for this step.
5. Maltodextrin <=> 1-alpha-D-[(1->4)-alpha-D-Glucosyl](n-1)-alpha-D-glucopyranoside. Reaction R01824. No gene is listed for this step.
6. 1-alpha-D-[(1->4)-alpha-D-Glucosyl](n-1)-alpha-D-glucopyranoside <=> alpha,alpha-Trehalose. Reaction R11256. No gene is listed for this step.

Reaction sequence 22 (genes listed for only part of it):
1. Dimethylallyl diphosphate + Isopentenyl diphosphate <=> Geranyl diphosphate. Dimethylallyl diphosphate + Isopentenyl diphosphate <=> Diphosphate + Geranyl diphosphate (R01658, EC 2.5.1.1). Catalysed by farnesyl diphosphate synthase: ispA (DJ40_1417).
2. Geranyl diphosphate + Isopentenyl diphosphate <=> trans,trans-Farnesyl diphosphate. Geranyl diphosphate + Isopentenyl diphosphate <=> Diphosphate + trans,trans-Farnesyl diphosphate (R02003, EC 2.5.1.10). Catalysed by farnesyl diphosphate synthase: ispA.
3. trans,trans-Farnesyl diphosphate + Isopentenyl diphosphate <=> Geranylgeranyl diphosphate. Reaction R02061. No gene is listed for this step.

Reaction sequence 23 (genes listed for only part of it):
1. D-Glucose 1-phosphate <=> dTDP-glucose. dTTP + D-Glucose 1-phosphate <=> Diphosphate + dTDP-glucose (R02328, EC 2.7.7.24). Catalysed by glucose-1-phosphate thymidylyltransferase: rfbA (DJ40_2251).
2. dTDP-glucose <=> dTDP-4-oxo-6-deoxy-D-glucose. dTDP-glucose <=> dTDP-4-oxo-6-deoxy-D-glucose + H2O (R06513, EC 4.2.1.46). Catalysed by dTDP-glucose 4,6-dehydratase: rfbB (DJ40_2252).
3. dTDP-4-oxo-6-deoxy-D-glucose <=> dTDP-4-dehydro-beta-L-rhamnose. Reaction R06514. No gene is listed for this step.
4. dTDP-4-dehydro-beta-L-rhamnose <=> dTDP-L-rhamnose. Reaction R02777. No gene is listed for this step.

Further reactions:
  3-Oxo-OPC8-CoA <=> OPC6-CoA. OPC6-CoA + Acetyl-CoA <=> CoA + 3-Oxo-OPC8-CoA (R07891, EC 2.3.1.16). Catalysed by acetyl-CoA acyltransferase: fadA (DJ40_2155), fadI (DJ40_3907).
  3-Oxo-OPC6-CoA <=> OPC4-CoA. OPC4-CoA + Acetyl-CoA <=> CoA + 3-Oxo-OPC6-CoA (R07895, EC 2.3.1.16). Catalysed by acetyl-CoA acyltransferase: fadA, fadI.
  3-Oxo-OPC4-CoA <=> (+)-7-Isojasmonic acid CoA. (+)-7-Isojasmonic acid CoA + Acetyl-CoA <=> CoA + 3-Oxo-OPC4-CoA (R07899, EC 2.3.1.16). Catalysed by acetyl-CoA acyltransferase: fadA, fadI.
  Acetyl-CoA <=> Acetoacetyl-CoA. 2 Acetyl-CoA <=> CoA + Acetoacetyl-CoA (R00238, EC 2.3.1.16). Catalysed by acetyl-CoA acyltransferase: fadA, fadI.
  Acetoacetyl-CoA + Acetyl-CoA <=> (S)-3-Hydroxy-3-methylglutaryl-CoA. (S)-3-Hydroxy-3-methylglutaryl-CoA + CoA <=> Acetyl-CoA + H2O + Acetoacetyl-CoA (R01978, EC 2.3.3.10). Catalysed by hydroxymethylglutaryl-CoA synthase: DJ40_746.
  trans-Anhydromevalonate 5-phosphate <=> Isopentenyl phosphate. trans-Anhydromevalonate 5-phosphate <=> Isopentenyl phosphate + CO2 (R12895, EC 4.1.1.126). Catalysed by flavin prenyltransferase: DJ40_3933.
  2-Phosphoglycolate <=> Glycolate. 2-Phosphoglycolate + H2O <=> Glycolate + Orthophosphate (R01334, EC 3.1.3.18). Catalysed by phosphoglycolate phosphatase: gph (DJ40_2651).
  Hydrogen peroxide <=> Oxygen. 2 Hydrogen peroxide <=> Oxygen + 2 H2O (R00009, EC 1.11.1.6). Catalysed by catalase: katA (DJ40_992).
  Glyoxylate + L-Glutamate <=> 2-Oxoglutarate + Glycine. Glycine + 2-Oxoglutarate <=> Glyoxylate + L-Glutamate (R00372, EC 2.6.1.-). Catalysed by 2-aminoadipate transaminase: DJ40_381.
  Glycine <=> L-Serine. 5,10-Methylenetetrahydrofolate + Glycine + H2O <=> Tetrahydrofolate + L-Serine (R00945, EC 2.1.2.1). Catalysed by glycine hydroxymethyltransferase: glyA (DJ40_3676).
  Hydroxypyruvate <=> D-Glycerate. D-Glycerate + NAD+ <=> Hydroxypyruvate + NADH + H+ (R01388, EC 1.1.1.81). Catalysed by glyoxylate/hydroxypyruvate/2-ketogluconate reductase: ghrB (DJ40_2480).
  Hydroxypyruvate <=> D-Glycerate. D-Glycerate + NADP+ <=> Hydroxypyruvate + NADPH + H+ (R01392, EC 1.1.1.79, 1.1.1.81). Catalysed by glyoxylate/hydroxypyruvate/2-ketogluconate reductase: ghrB.
  Glycine <=> Ammonia. Glycine + Tetrahydrofolate + NAD+ <=> 5,10-Methylenetetrahydrofolate + Ammonia + CO2 + NADH + H+ (R01221, EC 1.4.1.27). Catalysed by glycine cleavage system P protein (glycine dehydrogenase): gcvP (DJ40_3331); dihydrolipoyl dehydrogenase: lpdA (DJ40_1657), DJ40_2305; glycine cleavage system T protein (aminomethyltransferase): gcvT (DJ40_3329); glycine cleavage system H protein: gcvH (DJ40_3330).
  3,4-Dihydroxy-L-phenylalanine <=> 4,5-seco-Dopa. 3,4-Dihydroxy-L-phenylalanine + Oxygen <=> 4,5-seco-Dopa (R08836, EC 1.13.11.-). Catalysed by 4,5-DOPA dioxygenase extradiol: DJ40_3021.
  D-Fructose 6-phosphate <=> D-Mannose 6-phosphate. D-Mannose 6-phosphate <=> D-Fructose 6-phosphate (R00772, EC 5.3.1.8). Catalysed by mannose-6-phosphate isomerase: manA (DJ40_122).
  D-Mannose 6-phosphate <=> D-Mannose 1-phosphate (R01818, EC 5.4.2.8). Catalysed by phosphomannomutase: DJ40_4022.
  Anthraniloyl-CoA <=> 2-Methylquinolin-4-ol. Anthraniloyl-CoA + 2 Malonyl-CoA <=> 2-Methylquinolin-4-ol + 3 CO2 + 3 CoA (R12049, EC 2.3.1.-). Catalysed by acyl carrier protein: acpP (DJ40_4072).
  Indoleglycerol phosphate <=> Indole. Indoleglycerol phosphate <=> Indole + D-Glyceraldehyde 3-phosphate (R02340, EC 4.2.1.20). Catalysed by tryptophan synthase alpha chain: trpA; tryptophan synthase beta chain: trpB.
  L-Methionine <=> S-Adenosyl-L-methionine. Orthophosphate + Diphosphate + S-Adenosyl-L-methionine <=> ATP + L-Methionine + H2O (R00177, EC 2.5.1.6). Catalysed by S-adenosylmethionine synthetase: metK (DJ40_3308).
  L-Tryptophan <=> Tryptamine. L-Tryptophan <=> Tryptamine + CO2 (R00685, EC 4.1.1.105, 4.1.1.28). Catalysed by aromatic-L-amino-acid/L-tryptophan decarboxylase: DJ40_1004.
  Prephenate <=> L-Arogenate. Oxaloacetate + L-Arogenate <=> L-Aspartate + Prephenate (R01731, EC 2.6.1.57). Catalysed by aromatic-amino-acid transaminase: tyrB.
  L-Arogenate <=> L-Phenylalanine. L-Arogenate <=> L-Phenylalanine + H2O + CO2 (R00691, EC 4.2.1.51, 4.2.1.91). Catalysed by cyclohexadienyl dehydratase: DJ40_1584; chorismate mutase / prephenate dehydratase: pheA.
  L-Lysine <=> Cadaverine. L-Lysine <=> Cadaverine + CO2 (R00462, EC 4.1.1.18). Catalysed by lysine decarboxylase: DJ40_671.
  Cadaverine => N-Hydroxycadaverine. Cadaverine + FADH2 + Oxygen <=> N-Hydroxycadaverine + FAD + H2O (R13598, EC 1.14.13.-). Catalysed by putrescine/cadaverine/1,3-diaminopropane N-hydroxylase: DJ40_670.
  N-Hydroxycadaverine => N1-Hydroxy-N1-succinylcadaverine. N-Hydroxycadaverine + Succinyl-CoA <=> N1-Hydroxy-N1-succinylcadaverine + CoA (R13599, EC 2.3.1.-). Catalysed by hydroxycadaverine acyltransferase: DJ40_669.
  L-Glutamate + L-Cysteine => gamma-L-Glutamyl-L-cysteine. ATP + L-Glutamate + L-Cysteine <=> ADP + Orthophosphate + gamma-L-Glutamyl-L-cysteine (R00894, EC 6.3.2.2). Catalysed by glutamate---cysteine ligase: gshA (DJ40_1539).
  trans,trans-Farnesyl diphosphate <=> di-trans,poly-cis-Undecaprenyl diphosphate. trans,trans-Farnesyl diphosphate + 8 Isopentenyl diphosphate <=> di-trans,poly-cis-Undecaprenyl diphosphate + 8 Diphosphate (R06447, EC 2.5.1.31). Catalysed by undecaprenyl diphosphate synthase: uppS (DJ40_3483).
  trans,trans-Farnesyl diphosphate <=> all-trans-Octaprenyl diphosphate. trans,trans-Farnesyl diphosphate + 5 Isopentenyl diphosphate <=> all-trans-Octaprenyl diphosphate + 5 Diphosphate (R09248, EC 2.5.1.90). Catalysed by octaprenyl-diphosphate synthase: ispB (DJ40_1941).
  Acyl-carrier protein + Malonyl-CoA <=> Malonyl-[acyl-carrier protein]. Malonyl-CoA + Acyl-carrier protein <=> CoA + Malonyl-[acyl-carrier protein] (R01626, EC 2.3.1.39). Catalysed by [acyl-carrier-protein] S-malonyltransferase: fabD (DJ40_4070), pksC (DJ40_740).
  Acetyl-CoA <=> Malonyl-CoA. ATP + Acetyl-CoA + HCO3- <=> ADP + Orthophosphate + Malonyl-CoA (R00742, EC 6.4.1.2). Catalysed by acetyl-CoA carboxylase, biotin carboxylase subunit: accC (DJ40_2842); acetyl-CoA carboxylase carboxyl transferase subunit alpha: accA (DJ40_3494); acetyl-CoA carboxylase carboxyl transferase subunit beta: accD (DJ40_3928); acetyl-CoA carboxylase biotin carboxyl carrier protein: accB (DJ40_2843).
  Acetate <=> Acetyl-CoA. ATP + Acetate + CoA <=> AMP + Diphosphate + Acetyl-CoA (R00235, EC 6.2.1.1). Catalysed by acetyl-CoA synthetase: acs (DJ40_2099).
  Propanoyl-CoA + Acetyl-CoA <=> 2-Methylacetoacetyl-CoA. Propanoyl-CoA + Acetyl-CoA <=> CoA + 2-Methylacetoacetyl-CoA (R00927, EC 2.3.1.16). Catalysed by acetyl-CoA acyltransferase: fadA, fadI.
  cis-beta-D-Glucosyl-2-hydroxycinnamate <=> cis-2-Hydroxycinnamate. cis-beta-D-Glucosyl-2-hydroxycinnamate + H2O <=> cis-2-Hydroxycinnamate + D-Glucose (R04998, EC 3.2.1.21). Catalysed by beta-glucosidase: bglB (DJ40_1220), DJ40_2982.
  Acetaldehyde <=> Acetate. Acetaldehyde + NADP+ + H2O <=> Acetate + NADPH + H+ (R00711, EC 1.2.1.-). Catalysed by aldehyde dehydrogenase: DJ40_110.
  Malonyl-CoA <=> Dodecanoyl-[acyl-carrier protein]. Malonyl-CoA + Acetyl-CoA <=> Dodecanoyl-[acyl-carrier protein] (R11671). Catalysed by 3-oxoacyl-[acyl-carrier protein] reductase: fabG (DJ40_4071), DJ40_747; [acyl-carrier-protein] S-malonyltransferase: fabD, pksC.
  L-Aspartate <=> Oxaloacetate. L-Aspartate + 2-Oxoglutarate <=> Oxaloacetate + L-Glutamate (R00355, EC 2.6.1.1). Catalysed by aspartate aminotransferase: aspC.
  Oxaloacetate <=> Phosphoenolpyruvate. ATP + Oxaloacetate <=> ADP + Phosphoenolpyruvate + CO2 (R00341, EC 4.1.1.49). Catalysed by phosphoenolpyruvate carboxykinase (ATP): pckA (DJ40_2633).
  Phosphoenolpyruvate + Glycerone <=> Pyruvate + Glycerone phosphate (R01012, EC 2.7.1.121). Catalysed by phosphoenolpyruvate---glycerone phosphotransferase subunit DhaK: DJ40_1591.
  Pyruvate <=> Phosphoenolpyruvate. ATP + Pyruvate + H2O <=> AMP + Phosphoenolpyruvate + Orthophosphate (R00199, EC 2.7.9.2). Catalysed by pyruvate, water dikinase: ppsA (DJ40_4267).
  Pyruvate <=> Phosphoenolpyruvate. ATP + Pyruvate <=> ADP + Phosphoenolpyruvate (R00200, EC 2.7.1.40). Catalysed by pyruvate kinase: pyk (DJ40_261), pyk (DJ40_4279).
  Pyruvate <=> Acetyl-CoA. Pyruvate + CoA + NAD+ <=> Acetyl-CoA + CO2 + NADH + H+ (R00209, EC 1.2.1.104). Catalysed by pyruvate dehydrogenase E1 component: aceE (DJ40_1659); dihydrolipoyl dehydrogenase: lpdA, DJ40_2305; pyruvate dehydrogenase E2 component (dihydrolipoyllysine-residue acetyltransferase): aceF (DJ40_1658).
  Pyruvate <=> Acetyl-CoA. 2 Reduced ferredoxin + Acetyl-CoA + CO2 + 2 H+ <=> 2 Oxidized ferredoxin + Pyruvate + CoA (R01196, EC 1.2.7.1). Catalysed by pyruvate-ferredoxin/flavodoxin oxidoreductase: nifJ (DJ40_55).
  4-Coumarate <=> 4-Hydroxystyrene. 4-Coumarate <=> 4-Hydroxystyrene + CO2 (R02952, EC 4.1.1.102). Catalysed by flavin prenyltransferase: DJ40_3933.
  Sinapyl alcohol <=> Syringyl lignin (R03919, EC 1.11.1.21). Catalysed by catalase-peroxidase: katG (DJ40_1562).
  3,4-Dihydroxy-L-phenylalanine <=> Dopamine. 3,4-Dihydroxy-L-phenylalanine <=> Dopamine + CO2 (R02080, EC 4.1.1.28). Catalysed by aromatic-L-amino-acid/L-tryptophan decarboxylase: DJ40_1004.
  L-Tyrosine <=> 3-(4-Hydroxyphenyl)pyruvate. L-Tyrosine + 2-Oxoglutarate <=> 3-(4-Hydroxyphenyl)pyruvate + L-Glutamate (R00734, EC 2.6.1.1, 2.6.1.57, 2.6.1.9). Catalysed by aspartate aminotransferase: aspC; histidinol-phosphate aminotransferase: hisC; aromatic-amino-acid transaminase: tyrB.
  L-Tyrosine <=> Tyramine. L-Tyrosine <=> Tyramine + CO2 (R00736, EC 4.1.1.28). Catalysed by aromatic-L-amino-acid/L-tryptophan decarboxylase: DJ40_1004.
  Coniferyl alcohol <=> Guaiacyl lignin (R02596, EC 1.11.1.21). Catalysed by catalase-peroxidase: katG.
  4-Coumaryl alcohol <=> p-Hydroxyphenyl lignin (R04007, EC 1.11.1.21). Catalysed by catalase-peroxidase: katG.
  Dimethylallyl diphosphate <=> tRNA containing 6-isopentenyladenosine. Dimethylallyl diphosphate + tRNA adenine <=> Diphosphate + tRNA containing 6-isopentenyladenosine (R01122, EC 2.5.1.75). Catalysed by tRNA dimethylallyltransferase: miaA (DJ40_1979).
  Dimethylallyl diphosphate <=> 1-Hydroxy-2-methyl-2-butenyl 4-diphosphate. Dimethylallyl diphosphate + 2 Oxidized ferredoxin + H2O <=> 1-Hydroxy-2-methyl-2-butenyl 4-diphosphate + 2 Reduced ferredoxin + 2 H+ (R08210, EC 1.17.7.4). Catalysed by 4-hydroxy-3-methylbut-2-en-1-yl diphosphate reductase: ispH.
  Menaquinone <=> Menaquinol. Menaquinone + H+ + NADH <=> Menaquinol + NAD+ (R02964, EC 1.6.5.2). Catalysed by NAD(P)H dehydrogenase (quinone): wrbA (DJ40_492); NAD(P)H dehydrogenase (quinone): DJ40_4142.
  2,3-Dihydroxybenzoate <=> Enterochelin. 6 ATP + 3 2,3-Dihydroxybenzoate + 3 L-Serine <=> Enterochelin + 6 AMP + 6 Diphosphate (R07644, EC 6.3.2.14). Catalysed by enterobactin synthetase component D / holo-[acyl-carrier protein] synthase: DJ40_621.
  Phylloquinol <=> Phylloquinone. Phylloquinone + NADH + H+ <=> Phylloquinol + NAD+ (R03816, EC 1.6.5.2). Catalysed by NAD(P)H dehydrogenase (quinone): wrbA; NAD(P)H dehydrogenase (quinone): DJ40_4142.
  L-Valine <=> 3-Methyl-2-oxobutanoic acid. L-Valine + Pyruvate <=> 3-Methyl-2-oxobutanoic acid + L-Alanine (R01215, EC 2.6.1.66). Catalysed by valine--pyruvate aminotransferase: DJ40_2475; alanine-synthesizing transaminase: DJ40_3954.
  2-Oxoglutarate <=> Succinyl-CoA. 2-Oxoglutarate + CoA + NAD+ <=> Succinyl-CoA + CO2 + NADH + H+ (R08549, EC 1.2.1.105). Catalysed by 2-oxoglutarate dehydrogenase E1 component: sucA (DJ40_1100); dihydrolipoyl dehydrogenase: lpdA, DJ40_2305; 2-oxoglutarate dehydrogenase E2 component (dihydrolipoamide succinyltransferase): sucB (DJ40_1099).
  L-Glutamate <=> 2-Oxoglutarate. 2 L-Glutamate + NADP+ <=> L-Glutamine + 2-Oxoglutarate + NADPH + H+ (R00114, EC 1.4.1.13). Catalysed by glutamate synthase (NADPH) large chain: gltB (DJ40_2917); glutamate synthase (NADPH) small chain: gltD (DJ40_2916).
  L-Glutamate <=> L-Glutamyl 5-phosphate. ATP + L-Glutamate <=> ADP + L-Glutamyl 5-phosphate (R00239, EC 2.7.2.11). Catalysed by glutamate 5-kinase: proB (DJ40_1453).
  L-Glutamate <=> N-Acetyl-L-glutamate. Acetyl-CoA + L-Glutamate <=> CoA + N-Acetyl-L-glutamate (R00259, EC 2.3.1.1). Catalysed by amino-acid N-acetyltransferase: argA (DJ40_3454).
  N-Acetyl-L-glutamate <=> N-Acetyl-L-glutamate 5-phosphate. ATP + N-Acetyl-L-glutamate <=> ADP + N-Acetyl-L-glutamate 5-phosphate (R02649, EC 2.7.2.8). Catalysed by acetylglutamate kinase: argB (DJ40_2313).
  Links L-2,4-Diaminobutanoate and 1,3-Diaminopropane. L-2,4-Diaminobutanoate <=> 1,3-Diaminopropane + CO2 (R07650, EC 4.1.1.86). Catalysed by L-2,4-diaminobutyrate decarboxylase: DJ40_671.
  Uroporphyrinogen I <=> Coproporphyrinogen I. Uroporphyrinogen I <=> Coproporphyrinogen I + 4 CO2 (R04972, EC 4.1.1.37). Catalysed by uroporphyrinogen decarboxylase: hemE.
  Heme <=> Heme O. Heme + H2O + trans,trans-Farnesyl diphosphate <=> Heme O + Diphosphate (R07411, EC 2.5.1.141). Catalysed by heme o synthase: cyoE (DJ40_1410).
  3-Phospho-D-glycerate <=> 3-Phospho-D-glyceroyl phosphate. ATP + 3-Phospho-D-glycerate <=> ADP + 3-Phospho-D-glyceroyl phosphate (R01512, EC 2.7.2.3). Catalysed by phosphoglycerate kinase: pgk (DJ40_3315).
  3-Phospho-D-glycerate <=> 3-Phosphonooxypyruvate. 3-Phospho-D-glycerate + NAD+ <=> 3-Phosphonooxypyruvate + NADH + H+ (R01513, EC 1.1.1.95). Catalysed by D-3-phosphoglycerate dehydrogenase / 2-oxoglutarate reductase: serA (DJ40_3322), DJ40_909.
  L-Serine <=> Pyruvate. L-Serine <=> Pyruvate + Ammonia (R00220, EC 4.3.1.17, 4.3.1.19). Catalysed by L-serine dehydratase: DJ40_576; threonine dehydratase: ilvA (DJ40_2278), DJ40_2468.
  L-Serine <=> O-Phospho-L-serine. O-Phospho-L-serine + H2O <=> L-Serine + Orthophosphate (R00582, EC 3.1.3.3). Catalysed by phosphoserine phosphatase: serB (DJ40_1786).
  O-Phospho-L-serine <=> 3-Phosphonooxypyruvate. O-Phospho-L-serine + 2-Oxoglutarate <=> 3-Phosphonooxypyruvate + L-Glutamate (R04173, EC 2.6.1.52). Catalysed by phosphoserine aminotransferase: serC (DJ40_813).
  L-Cystathionine <=> L-Homocysteine. L-Cystathionine + H2O <=> L-Homocysteine + Ammonia + Pyruvate (R01286, EC 4.4.1.13). Catalysed by cysteine-S-conjugate beta-lyase: metC (DJ40_2073), metC (DJ40_3043); cysteine-S-conjugate beta-lyase: DJ40_106, patB (DJ40_3809).
  L-Homocysteine <=> L-Methionine. 5-Methyltetrahydrofolate + L-Homocysteine <=> Tetrahydrofolate + L-Methionine (R00946, EC 2.1.1.13). Catalysed by 5-methyltetrahydrofolate--homocysteine methyltransferase: metH (DJ40_2754).
  2-(2'-Methylthio)ethylmalic acid <=> 3-(2'-Methylthio)ethylmalic acid (R08620, EC 4.2.1.170). Catalysed by 3-isopropylmalate/(R)-2-methylmalate dehydratase large subunit: leuC.
  2-Oxo-5-methylthiopentanoic acid <=> Homomethionine. 2-Oxo-5-methylthiopentanoic acid + L-Amino acid <=> Homomethionine + 2-Oxo acid (R08622, EC 2.6.1.-). Catalysed by branched-chain amino acid aminotransferase: ilvE.
  L-Homocysteine <=> L-Methionine. 5-Methyltetrahydropteroyltri-L-glutamate + L-Homocysteine <=> Tetrahydropteroyltri-L-glutamate + L-Methionine (R04405, EC 2.1.1.14). Catalysed by 5-methyltetrahydropteroyltriglutamate--homocysteine methyltransferase: metE (DJ40_2173).
  D-Glycerate <=> 2-Phospho-D-glycerate. D-Glycerate + ATP <=> 2-Phospho-D-glycerate + ADP (R08572, EC 2.7.1.165). Catalysed by glycerate 2-kinase: DJ40_2574.
  2-Phospho-D-glycerate <=> Phosphoenolpyruvate. 2-Phospho-D-glycerate <=> Phosphoenolpyruvate + H2O (R00658, EC 4.2.1.11). Catalysed by enolase 1/2/3: eno (DJ40_1618).
  2-Phospho-D-glycerate <=> 3-Phospho-D-glycerate (R01518, EC 5.4.2.11, 5.4.2.12). Catalysed by 2,3-bisphosphoglycerate-dependent phosphoglycerate mutase: gpmA (DJ40_1077); 2,3-bisphosphoglycerate-independent phosphoglycerate mutase: gpmI (DJ40_2362); 2,3-bisphosphoglycerate-dependent phosphoglycerate mutase: DJ40_1773.
  Ammonia <=> L-Glutamine. L-Glutamine + H2O <=> L-Glutamate + Ammonia (R00256, EC 3.5.1.2, 6.3.5.5). Catalysed by glutaminase: glsA (DJ40_3290), glsA (DJ40_378); carbamoyl-phosphate synthase large subunit: carB; carbamoyl-phosphate synthase small subunit: carA.
  L-Proline <=> (S)-1-Pyrroline-5-carboxylate. L-Proline + NAD+ <=> (S)-1-Pyrroline-5-carboxylate + NADH + H+ (R01248, EC 1.5.1.2). Catalysed by pyrroline-5-carboxylate reductase: proC (DJ40_3297).
  L-Proline <=> (S)-1-Pyrroline-5-carboxylate. L-Proline + NADP+ <=> (S)-1-Pyrroline-5-carboxylate + NADPH + H+ (R01251, EC 1.5.1.2). Catalysed by pyrroline-5-carboxylate reductase: proC.
  L-Proline <=> (S)-1-Pyrroline-5-carboxylate. L-Proline + Quinone <=> (S)-1-Pyrroline-5-carboxylate + Hydroquinone (R01253, EC 1.5.5.2). Catalysed by RHH-type transcriptional regulator, proline utilization regulon repressor / proline dehydrogenase / delta 1-pyrroline-5-carboxylate dehydrogenase: putA (DJ40_499).
  ATP + Glycerol <=> ADP + sn-Glycerol 3-phosphate (R00847, EC 2.7.1.30). Catalysed by glycerol kinase: DJ40_1555, glpK (DJ40_2337).
  Phosphatidate <=> CDP-diacylglycerol. CDP-diacylglycerol + H2O <=> CMP + Phosphatidate (R01797, EC 3.6.1.26). Catalysed by CDP-diacylglycerol pyrophosphatase: DJ40_2568.
  CDP-diacylglycerol <=> Phosphatidylserine. CDP-diacylglycerol + L-Serine <=> CMP + Phosphatidylserine (R01800, EC 2.7.8.8). Catalysed by CDP-diacylglycerol---serine O-phosphatidyltransferase: pssA (DJ40_1514).

Name of this pathway: Biosynthesis of secondary metabolites - Yersinia pseudotuberculosis ATCC 6904
KEGG pathway ypq01110
